# Cardiolipin Biosynthesis CL(i-14:0/18:2(9Z,11Z)/20:0/25:0) (SMP0702789)

Organism: Rattus norvegicus
Category: Metabolite Pathway / Metabolic
Propagated by homology from SMP0242270

## Summary
Cardiolipin (CL) is an important component of the inner mitochondrial membrane where it constitutes about 20% of the total lipid composition. It is essential for the optimal function of numerous enzymes that are involved in mitochondrial energy metabolism (Wikipedia). Cardiolipin biosynthesis occurs mainly in the mitochondria, but there also exists an alternative synthesis route for CDP-diacylglycerol that takes place in the endoplasmic reticulum. This second route may supplement this pathway. All membrane-localized enzymes are coloured dark green in the image. First, dihydroxyacetone phosphate (or glycerone phosphate) from glycolysis is used by the cytosolic enzyme glycerol-3-phosphate dehydrogenase [NAD(+)] to synthesize sn-glycerol 3-phosphate. Second, the mitochondrial outer membrane enzyme glycerol-3-phosphate acyltransferase esterifies an acyl-group to the sn-1 position of sn-glycerol 3-phosphate to form 1-acyl-sn-glycerol 3-phosphate (lysophosphatidic acid or LPA). Third, the enzyme 1-acyl-sn-glycerol-3-phosphate acyltransferase converts LPA into phosphatidic acid (PA or 1,2-diacyl-sn-glycerol 3-phosphate) by esterifying an acyl-group to the sn-2 position of the glycerol backbone. PA is then transferred to the inner mitochondrial membrane to continue cardiolipin synthesis. Fourth, magnesium-dependent phosphatidate cytidylyltransferase catalyzes the conversion of PA into CDP-diacylglycerol. Fifth, CDP-diacylglycerol--glycerol-3-phosphate 3-phosphatidyltransferase synthesizes phosphatidylglycerophosphate (PGP). Sixth, phosphatidylglycerophosphatase and protein-tyrosine phosphatase dephosphorylates PGP to form phosphatidylglycerol (PG). Last, cardiolipin synthase catalyzes the synthesis of cardiolipin by transferring a phosphatidyl group from a second CDP-diacylglycerol to PG. It requires a divalent metal cation cofactor.

## References
PMID 15057822, PMID 22673903, PMID 15489334, PMID 15632090